Exchange and demand reactions in Bradyrhizobium icense
Subsystem of KBase model GCF_001693385.1, a genome-scale metabolic model of Bradyrhizobium icense. It holds 89 reactions.

Boundary reactions, extracellular space, leaves the system: Gly-Gln; Amylotriose; BET; Gly-Cys; L-Aspartate; Ubiquinone-8; Sulfoacetate; hexanesulfonate; Gly-Met; Taurine; Spermidine; Maltohexaose; L-Cysteate; gly-asp-L; Vitamin B12; Fumarate; Gly-Phe; Ornithine; Thyminose; Glycerol-3-phosphate; Isethionate; Phenylpropanoate; Hg2+; Maltose; Nitrite; MOPS; Ala-His; Cys-Gly; H2S2O3; L-Malate; L-Valine; Ala-Gln; Cd2+; Cbl; L-alanylglycine; Ala-Leu; BIOT; L-Glutamate; L-Histidine; L-Arabinose; Pb; CO2; Succinate; Vitamin B12r; L-Arginine; Gly-Tyr; (R)-3-Hydroxybutanoate; methanesulfonate; ala-L-asp-L; Gly-Leu; L-Lysine; ala-L-glu-L; Nitrate; Ferrichrome; gly-glu-L; met-L-ala-L; L-Leucine; Ubiquinol-8; D-Ribose; gly-pro-L; PPi; Putrescine; L-Proline; ethanesulfonate; L-Isoleucine; butanesulfonate; Formate; ala-L-Thr-L; gly-asn-L.
Boundary reactions, extracellular space, both ways: Ca2+; O2; H+; Sulfate; Mn2+; Cl-; fe3; K+; Co2+; Phosphate; Cu2+; Zn2+; Mg; D-Glucose; NH3; Na+; H2O.
Boundary reactions, cytosol, leaves the system: Biomass; glycogen(n-1); S-Adenosyl-4-methylthio-2-oxobutanoate.